Amino sugar and nucleotide sugar metabolism in Saccharomyces cerevisiae S288C
Subsystem of ec3HP (hongzhonglu/Unified_Yeast_GEMs_Database), a genome-scale metabolic model of Saccharomyces cerevisiae S288C. It holds 33 reactions and 26 genes.
The model file names no subsystems; reactions are grouped by the subsystem or pathway that their identifiers have in BiGG, VMH, KEGG or MetaCyc, so a group may be only a fragment of its pathway.

1. chitin deacetylase (arm)
   chitin + H2O => pmet_r_0271  (cytoplasm)
   Genes: CDA1 [YLR307W] or CDA2 [YLR308W]

2. galactokinase (No1)
   ATP + D-galactose + 1.24564e-05 prot_P04385 => ADP + alpha-D-galactose 1-phosphate + H+  (cytoplasm)
   Genes: GAL1 [YBR020W]

3. galactose-1-phosphate uridylyltransferase (No1)
   alpha-D-galactose 1-phosphate + H+ + UTP + 7.71605e-06 prot_P08431 => diphosphate + UDP-D-galactose  (cytoplasm)
   Genes: GAL7 [YBR018C]

4. UDPglucose 4-epimerase (reversible) (No1)
   UDP-D-galactose + 6.80828e-06 prot_P04397 => UDP-D-glucose  (cytoplasm)
   Genes: GAL10 [YBR019C]

5. UDPglucose 4-epimerase (No1)
   UDP-D-glucose + 6.80828e-06 prot_P04397 => UDP-D-galactose  (cytoplasm)
   Genes: GAL10 [YBR019C]

6. UDPglucose--hexose-1-phosphate uridylyltransferase (reversible) (No1)
   D-glucose 1-phosphate + UDP-D-galactose + 7.71605e-06 prot_P08431 => alpha-D-galactose 1-phosphate + UDP-D-glucose  (cytoplasm)
   Genes: GAL7 [YBR018C]

7. UDPglucose--hexose-1-phosphate uridylyltransferase (No1)
   alpha-D-galactose 1-phosphate + UDP-D-glucose + 7.71605e-06 prot_P08431 => D-glucose 1-phosphate + UDP-D-galactose  (cytoplasm)
   Genes: GAL7 [YBR018C]

8. UTP-glucose-1-phosphate uridylyltransferase (arm)
   D-glucose 1-phosphate + H+ + UTP => pmet_r_1084  (cytoplasm)
   Genes: YHL012W or UGP1 [YKL035W]

9. phosphoglucomutase (reversible) (arm)
   D-glucose 1-phosphate => pmet_r_0888_REV  (cytoplasm)
   Genes: PGM2 [YMR105C] or PGM1 [YKL127W]

10. UTP-glucose-1-phosphate uridylyltransferase (reversible) (arm)
   diphosphate + UDP-D-glucose => pmet_r_1084_REV  (cytoplasm)
   Genes: YHL012W or UGP1 [YKL035W]

11. hexokinase (D-fructose:ATP) (arm)
   ATP + D-fructose => pmet_r_0533  (cytoplasm)
   Genes: NGK1 [YLR446W] or HXK1 [YFR053C] or HXK2 [YGL253W]

12. hexokinase (D-glucose:ATP) (arm)
   ATP + D-glucose => pmet_r_0534  (cytoplasm)
   Genes: NGK1 [YLR446W] or GLK1 [YCL040W] or HXK1 [YFR053C] or HXK2 [YGL253W]

13. hexokinase (D-mannose:ATP) (arm)
   ATP + D-mannose => pmet_r_0535  (cytoplasm)
   Genes: NGK1 [YLR446W] or HXK1 [YFR053C] or HXK2 [YGL253W]

14. phosphopentomutase (arm)
   alpha-D-ribose 1-phosphate(2-) => pmet_r_0907  (cytoplasm)
   Genes: PGM1 [YKL127W] or PGM2 [YMR105C] or PRM15 [YMR278W]

15. phosphopentomutase (reversible) (arm)
   ribose-5-phosphate => pmet_r_0907_REV  (cytoplasm)
   Genes: PGM1 [YKL127W] or PGM2 [YMR105C] or PRM15 [YMR278W]

16. chitin synthase (arm)
   UDP-N-acetyl-alpha-D-glucosamine => pmet_r_0272  (cytoplasm)
   Genes: CHS3 [YBR023C] or CHS2 [YBR038W] or CHS1 [YNL192W]

17. glucose-6-phosphate isomerase (No1)
   D-glucose 6-phosphate + 4.05515e-07 prot_P12709 => D-fructose 6-phosphate  (cytoplasm)
   Genes: PGI1 [YBR196C]

18. glutamine-fructose-6-phosphate transaminase (arm)
   D-fructose 6-phosphate + L-glutamine => pmet_r_0477  (cytoplasm)
   Genes: YMR084W or GFA1 [YKL104C]

19. glucose-6-phosphate isomerase (reversible) (No1)
   D-fructose 6-phosphate + 4.05515e-07 prot_P12709 => D-glucose 6-phosphate  (cytoplasm)
   Genes: PGI1 [YBR196C]

20. phosphoglucomutase (arm)
   D-glucose 6-phosphate => pmet_r_0888  (cytoplasm)
   Genes: PGM2 [YMR105C] or PGM1 [YKL127W]

21. mannose-6-phosphate isomerase (reversible) (No1)
   D-fructose 6-phosphate + 1.97006e-06 prot_P29952 => D-mannose 6-phosphate  (cytoplasm)
   Genes: PMI40 [YER003C]

22. mannose-6-phosphate isomerase (No1)
   D-mannose 6-phosphate + 1.38889e-05 prot_P29952 => D-fructose 6-phosphate  (cytoplasm)
   Genes: PMI40 [YER003C]

23. phosphomannomutase (reversible) (No1)
   D-mannose 6-phosphate + 0.0003367 prot_P07283 => D-mannose 1-phosphate  (cytoplasm)
   Genes: SEC53 [YFL045C]

24. mannose-1-phosphate guanylyltransferase (No1)
   D-mannose 1-phosphate + GTP + H+ + 1.41796e-06 prot_P41940 => diphosphate + GDP-alpha-D-mannose  (cytoplasm)
   Genes: PSA1 [YDL055C]

25. phosphomannomutase (No1)
   D-mannose 1-phosphate + 6.31313e-05 prot_P07283 => D-mannose 6-phosphate  (cytoplasm)
   Genes: SEC53 [YFL045C]

26. N-acetylglucosamine-6-phosphate synthase (No1)
   acetyl-CoA + alpha-D-glucosamine 6-phosphate + 7.30994e-06 prot_P43577 => CoA + H+ + N-acetyl-D-glucosamine 6-phosphate  (cytoplasm)
   Genes: GNA1 [YFL017C]

27. phosphoacetylglucosamine mutase (No1)
   N-acetyl-D-glucosamine 6-phosphate + 9.44822e-05 prot_P38628 => N-acetyl-alpha-D-glucosamine 1-phosphate  (cytoplasm)
   Genes: PCM1 [YEL058W]

28. UDP-N-acetylglucosamine diphosphorylase (No1)
   H+ + N-acetyl-alpha-D-glucosamine 1-phosphate + UTP + 7.86906e-05 prot_P43123 => diphosphate + UDP-N-acetyl-alpha-D-glucosamine  (cytoplasm)
   Genes: QRI1 [YDL103C]

29. UDP-N-acetylglucosamine diphosphorylase (reversible) (No1)
   diphosphate + UDP-N-acetyl-alpha-D-glucosamine + 3.30688e-05 prot_P43123 => H+ + N-acetyl-alpha-D-glucosamine 1-phosphate + UTP  (cytoplasm)
   Genes: QRI1 [YDL103C]

30. phosphoacetylglucosamine mutase (reversible) (No1)
   N-acetyl-alpha-D-glucosamine 1-phosphate + 9.44822e-05 prot_P38628 => N-acetyl-D-glucosamine 6-phosphate  (cytoplasm)
   Genes: PCM1 [YEL058W]

31. N-acetylglucosamine-6-phosphate synthase (reversible) (No1)
   CoA + H+ + N-acetyl-D-glucosamine 6-phosphate + 7.30994e-06 prot_P43577 => acetyl-CoA + alpha-D-glucosamine 6-phosphate  (cytoplasm)
   Genes: GNA1 [YFL017C]

32. phosphoglucosamine mutase (reversible) (No1)
   alpha-D-glucosamine 6-phosphate + 9.44822e-05 prot_P38628 => alpha-D-glucosamine 1-phosphate  (cytoplasm)
   Genes: PCM1 [YEL058W]

33. phosphoglucosamine mutase (No1)
   alpha-D-glucosamine 1-phosphate + 9.44822e-05 prot_P38628 => alpha-D-glucosamine 6-phosphate  (cytoplasm)
   Genes: PCM1 [YEL058W]